Path2Models BMID000000142096: Phenylalanine metabolism
Organism: Corynebacterium pseudotuberculosis 42/02-A
6 reactions and 5 genes.
The model assigns no subsystems; reactions are grouped by the KEGG pathway of their KEGG reaction, so a group may be only a fragment of its pathway. Arrows are two-way because the pipeline did not curate directions.

1. L-Phenylalanine:2-oxoglutarate aminotransferase (MNXR32168_i), EC 2.6.1.1, 2.6.1.24, 2.6.1.42, 2.6.1.5, 2.6.1.57, 2.6.1.58, 2.6.1.60, 2.6.1.7, 2.6.1.9
   2-oxoglutarate + L-phenylalanine <=> keto-phenylpyruvate + L-glutamate  (intracellular)
   Genes: Cp4202_0119 or Cp4202_1348 or Cp4202_1482

2. L-phenylalanine:NAD+ oxidoreductase (deaminating) (MNXR7121_i), EC 1.4.1.20, 1.4.1.9
   H2O + NAD(+) + L-phenylalanine <=> H(+) + NADH(2-) + NH4(+) + keto-phenylpyruvate  (intracellular)
   Genes: Cp4202_0119 or Cp4202_1348 or Cp4202_1482

3. L-Phenylalanine:oxygen oxidoreductase (deaminating) (MNXR10200_i), EC 1.4.3.2
   H2O + dioxygen + L-phenylalanine <=> NH4(+) + keto-phenylpyruvate + hydrogen peroxide  (intracellular)
   Genes: Cp4202_0119 or Cp4202_1348 or Cp4202_1482

4. L-phenylalanine:pyruvate aminotransferase (MNXR8072_i), EC 2.6.1.58
   pyruvate + L-phenylalanine <=> keto-phenylpyruvate + L-alanine zwitterion  (intracellular)
   Genes: Cp4202_0119 or Cp4202_1348 or Cp4202_1482

5. N-Benzoylglycine amidohydrolase (MNXR3787_i), EC 3.5.1.32
   benzoate + glycine <=> N-benzoylglycine + H2O  (intracellular)
   Genes: Cp4202_1333

6. (3S)-3-hydroxyacyl-CoA hydro-lyase (MNXR60329_i), EC 4.2.1.17
   H2O + 2,3-didehydroadipoyl-CoA <=> 3-hydroxyadipyl-CoA  (intracellular)
   Genes: Cp4202_0605